D-Alanine metabolism in Cellulomonas flavigena (strain ATCC 482 / DSM 20109 / NCIB 8073 / NRS 134)
Subsystem of Path2Models BMID000000140743, a genome-scale metabolic model of Cellulomonas flavigena (strain ATCC 482 / DSM 20109 / NCIB 8073 / NRS 134). It holds 2 reactions and 10 genes.
The model assigns no subsystems; reactions are grouped by the KEGG pathway of their KEGG reaction, so a group may be only a fragment of its pathway. Arrows are two-way because the pipeline did not curate directions.

reaction | equation | compartment | EC | gene rule | PMID
MNXR614_i: D-alanine:D-alanine ligase (ADP-forming) | H(+) + D-alanyl-D-alanine + ADP + phosphate <-> 2 D-alanine zwitterion + ATP | intracellular | 6.3.2.4 | Cfla_0531 or Cfla_2310 or MetaCyc_GHDJ_538_MONOMER or MetaCyc_GHDJ_2349_MONOMER | -
MNXR626_i: alanine racemase | D-alanine zwitterion <-> L-alanine zwitterion | intracellular | 5.1.1.1 | Cfla_0532 or Cfla_2600 or MetaCyc_GHDJ_678_MONOMER or MetaCyc_GHDJ_1195_MONOMER or MetaCyc_GHDJ_539_MONOMER or MetaCyc_GHDJ_2642_MONOMER | -

Genes: Cfla_0531, Cfla_2310, MetaCyc_GHDJ_538_MONOMER, MetaCyc_GHDJ_2349_MONOMER, Cfla_0532, Cfla_2600, MetaCyc_GHDJ_678_MONOMER, MetaCyc_GHDJ_1195_MONOMER, MetaCyc_GHDJ_539_MONOMER, MetaCyc_GHDJ_2642_MONOMER